C_beijerinckii_791 (DriesClose/Validation-PaRMMoSaHN): inulin degradation
Organism: an organism or community that the file does not name
5 reactions and 4 genes.

- H2O + Melitose → D-Fructose + Melibiose in the cytosol. Raffinose fructohydrolase (EC 3.2.1.26), encoded by HFBJIN_19325 or HFBJIN_19785 or HFBJIN_19820 or HFBJIN_25575.
- H2O + Stachyose → D-Fructose + Manninotriose in the cytosol. Stachyose fructohydrolase (EC 3.2.1.26), encoded by HFBJIN_19325 or HFBJIN_19785 or HFBJIN_19820 or HFBJIN_25575.
- H2O + 6-Phosphosucrose → D-glucose-6-phosphate + D-Fructose in the cytosol. Sucrose 6-phosphate fructohydrolase (EC 3.2.1.26), encoded by HFBJIN_19325 or HFBJIN_19785 or HFBJIN_19820 or HFBJIN_25575.
- H2O + Sucrose → ALPHA-D-GLUCOSE + FRUCTOSE in the cytosol. sucrose alpha-glucohydrolase (EC 3.2.1.26, 3.2.1.48), encoded by HFBJIN_19325 or HFBJIN_19785 or HFBJIN_19820 or HFBJIN_25575.
- H2O + 6-Phosphosucrose → FRUCTOSE + 6-O-phosphonato-alpha-D-glucopyranose in the cytosol. R06102 (EC 3.2.1.26), encoded by HFBJIN_19325 or HFBJIN_19785 or HFBJIN_19820 or HFBJIN_25575.